Reactions with no subsystem in Staphylococcus aureus RF122
Subsystem of AGORA2 Staphylococcus aureus RF122, a genome-scale metabolic model of Staphylococcus aureus RF122, version 2.01. It holds 15 reactions and 21 genes.

1. ATP synthase (four protons for one ATP), EC 3.6.3.14
   ADP [cytosol] + 4 proton [extracellular space] + hydrogenphosphate [cytosol] => ATP [cytosol] + Water [cytosol] + 3 proton [cytosol]
   Genes: unknown gene and SAB_RS10775 and unknown genes and SAB_RS10785 and SAB_RS10780 and SAB_RS10770 and SAB_RS10765 and unknown gene
   MetaNetX MNXR81785

2. cytochrome oxidase bd (ubiquinol-8: 2 protons), EC 1.10.3.14
   2 proton [cytosol] + 0.5 O2 [cytosol] + Ubiquinol-8 [cytosol] => Water [cytosol] + 2 proton [extracellular space] + Ubiquinone-8 [cytosol]
   Genes: 273036.3.1091_17.peg or 273036.3.1092.peg
   MetaNetX MNXR55178

3. hydrogenase (ubiquinone-8: 2 protons), EC 1.12.99.6
   Hydrogen [cytosol] + 2 proton [cytosol] + Ubiquinone-8 [cytosol] => 2 proton [extracellular space] + Ubiquinol-8 [cytosol]
   Genes: unknown genes and SAB_RS05100 and unknown genes
   MetaNetX MNXR69266

4. NADH dehydrogenase (ubiquinone-8 ), EC 1.6.5.3
   proton + Nicotinamide adenine dinucleotide - reduced + Ubiquinone-8 => Nicotinamide adenine dinucleotide + Ubiquinol-8  (cytosol)
   Genes: (SAB_RS04340 or SAB_RS04355) or SAB_RS02125
   MetaNetX MNXR83430

5. Nitrate reductase (Ubiquinol-8), EC 1.7.99.4
   2 proton [cytosol] + Nitrate [cytosol] + Ubiquinol-8 [cytosol] => Water [cytosol] + 2 proton [extracellular space] + Nitrite [cytosol] + Ubiquinone-8 [cytosol]
   Genes: 273036.3.2211_3.peg or 273036.3.2212_4.peg or 273036.3.2213_2.peg or 273036.3.2214_1.peg
   MetaNetX MNXR55771

6. nitrite Reductase (NADH), EC 1.7.1.15
   5 proton + 3 Nicotinamide adenine dinucleotide - reduced + Nitrite => 2 Water + 3 Nicotinamide adenine dinucleotide + Ammonium  (cytosol)
   Genes: 273036.3.2217_52.peg or 273036.3.2218_49.peg
   MetaNetX MNXR83471

7. Nitrite reductase (NADP), EC 1.7.1.4
   5 proton + 3 Nicotinamide adenine dinucleotide phosphate - reduced + Nitrite => 2 Water + 3 Nicotinamide adenine dinucleotide phosphate + Ammonium  (cytosol)
   Genes: 273036.3.2217_52.peg or 273036.3.2218_49.peg
   MetaNetX MNXR83472

8. Cytochrome oxidase, proton pump (Menaquinol), EC 1.10.3.12
   4 proton [cytosol] + Menaquinol 8 [cytosol] + 0.5 O2 [cytosol] => Water [cytosol] + 4 proton [extracellular space] + Menaquinone 8 [cytosol]
   Genes: 273036.3.1042_10.peg or 273036.3.1043_9.peg or 273036.3.1044_11.peg or 273036.3.1045_12.peg

9. NADH dehydrogenase (menaquinone-8 & 0 protons), EC 1.6.5.3
   proton + Menaquinone 8 + Nicotinamide adenine dinucleotide - reduced => Menaquinol 8 + Nicotinamide adenine dinucleotide  (cytosol)
   Genes: (SAB_RS04355 or SAB_RS04340) or SAB_RS02125
   MetaNetX MNXR83428

10. cytochrome oxidase bd (menaquinol-8: 2 protons), EC 1.10.3.12
   2 proton [cytosol] + Menaquinol 8 [cytosol] + 0.5 O2 [cytosol] => Water [cytosol] + 2 proton [extracellular space] + Menaquinone 8 [cytosol]
   Genes: 273036.3.1091_17.peg or 273036.3.1092.peg
   MetaNetX MNXR68616

11. bio1
   0.0079397 10-Formyltetrahydrofolate + 0.0079397 2-Demethylmenaquinone 8 + 0.0079397 5-Methyltetrahydrofolate + 0.0079397 acyl carrier protein + 0.0018061 Peptidoglycan polymer (n subunits) + 0.0079397 Adenosylcobalamin + 0.0018061 Anteisoheptadecanoyllipoteichoic acid (n=24), linked, unsubstituted + 0.0018061 Anteisoheptadecanoyllipoteichoic acid (n=24), linked, N-acetyl-D-glucosamine + 0.0018061 Anteisoheptadecanoyllipoteichoic acid (n=24), linked, D-alanine substituted + 0.0018061 Anteisoheptadecanoyllipoteichoic acid (n=24), linked, glucose substituted + 0.26756 L-alanine + 0.0079397 S-Adenosyl-L-methionine + 0.1934 L-arginine + 0.14833 L-asparagine + 0.14833 L-aspartate + 41.2914 ATP + 0.0079397 calcium(2+) + 0.0079397 Chloride + 0.0085871 cardiolipin (tetraoctadecanoyl, n-C18:0) + 0.0085871 cardiolipin (14-methyl-hexadecanoyl, anteiso-C17) + 0.0085871 cardiolipin (15-methyl-hexadecanoyl, iso-C17) + 0.0079397 Coenzyme A + 0.0079397 Co2+ + 0.026124 CTP + 0.0079397 Cu2+ + 0.056954 L-cysteine + 0.018062 dATP + 0.008816 dCTP + 0.008816 dGTP + DNA replication + 0.018062 dTTP + 0.0079397 Flavin adenine dinucleotide oxidized + 0.0079397 Fe2+ + 0.0079397 Fe3+ + 0.261 L-glutamine + 0.261 L-glutamate + 0.40933 Glycine + 0.0018061 glycerol teichoic acid (n=45), linked, unsubstituted + 0.0018061 glycerol teichoic acid (n=45), linked, D-ala substituted + 0.0018061 glycerol teichoic acid (n=45), linked, glucose substituted + 0.0079397 Reduced glutathione + 0.042403 GTP + 41.257 proton + 0.081948 L-histidine + 0.0018061 Isoheptadecanoyllipoteichoic acid (n=24), linked, unsubstituted + 0.0018061 Isoheptadecanoyllipoteichoic acid (n=24), linked, N-acetyl-D-glucosamine + 0.0018061 Isoheptadecanoyllipoteichoic acid (n=24), linked, D-alanine substituted + 0.0018061 Isoheptadecanoyllipoteichoic acid (n=24), linked, glucose substituted + 0.27043 L-isoleucine + 0.0079397 potassium + 0.34746 L-leucine + 0.3237 L-lysine + 0.1135 L-methionine + 0.0079397 magnesium + 0.0079397 Mn2+ + 0.0079397 Menaquinone 8 + 0.0079397 Nicotinamide adenine dinucleotide + 0.0079397 Nicotinamide adenine dinucleotide phosphate + 0.0085871 phosphatidylethanolamine (dioctadecanoyl, n-C18:0) + 0.0085871 Phosphatidylethanolamine (14-methyl-hexadecanoyl, anteiso-C17) + 0.0085871 Phosphatidylethanolamine (15-methyl-hexadecanoyl, iso-C17) + 0.0085871 Phosphatidylglycerol (dioctadecanoyl, n-C18:0) + 0.0085871 Phosphatidylglycerol (14-methyl-hexadecanoyl, anteiso-C17) + 0.0085871 Phosphatidylglycerol (15-methyl-hexadecanoyl, iso-C17) + 0.17619 L-phenylalanine + 0.0079397 Protoheme + 0.16103 L-proline + Protein biosynthesis + 0.0079397 Putrescine + 0.0079397 Pyridoxal 5-phosphate + 0.0079397 Ubiquinone-8 + 0.0079397 Riboflavin + RNA transcription + 0.21675 L-serine + 0.0079397 Siroheme + 0.0079397 sulfate + 0.0079397 Spermidine + 0.0018061 Stearoyllipoteichoic acid (n=24), linked, unsubstituted + 0.0018061 Stearoyllipoteichoic acid (n=24), linked, N-acetyl-D-glucosamine + 0.0018061 Stearoyllipoteichoic acid (n=24), linked, D-alanine substituted + 0.0018061 Stearoyllipoteichoic acid (n=24), linked, glucose substituted + 0.0018061 minor teichoic acid (acetylgalactosamine glucose phosphate, n=30) + 0.001806 teichuronic acid (GlcA + GalNac, 45 repeating unit) + 0.0079397 5,6,7,8-Tetrahydrofolate + 0.0079397 Thiamine diphosphate + 0.18684 L-threonine + 0.054496 L-tryptophan + 0.11104 L-tyrosine + 0.0018061 Undecaprenyl diphosphate + 0.001806 UDP-D-glucuronate + 0.028225 UTP + 0.30772 L-valine + 0.0079397 Zinc => 0.0072242 Peptidoglycan polymer (n-1 subunits) + 41.257 ADP + 0.0079397 apoprotein + Produced biomass + 0.0079397 Cobinamide + 0.0079397 5,6-Dimethylbenzimidazole + 45.354 Water + 41.2491 hydrogenphosphate + 0.1849 Diphosphate  (cytosol)

12. Nitrate reductase (Menaquinol-8), EC 1.7.99.4
   2 proton [cytosol] + Menaquinol 8 [cytosol] + Nitrate [cytosol] => Water [cytosol] + 2 proton [extracellular space] + Menaquinone 8 [cytosol] + Nitrite [cytosol]
   Genes: 273036.3.2211_3.peg or 273036.3.2212_4.peg or 273036.3.2213_2.peg or 273036.3.2214_1.peg
   MetaNetX MNXR69545

13. Trimethylamine N-oxide reductase (menaquinol 8), EC 1.6.6.9
   proton + Menaquinol 8 + Trimethylamine N-oxide => Water + Menaquinone 8 + trimethylamine  (cytosol)
   MetaNetX MNXR26708

14. NADH dehydrogenase (demethylmenaquinone-8 & 0 protons), EC 1.6.5.3
   2-Demethylmenaquinone 8 + proton + Nicotinamide adenine dinucleotide - reduced => 2-Demethylmenaquinol 8 + Nicotinamide adenine dinucleotide  (cytosol)
   Genes: (SAB_RS04340 or SAB_RS04355) or SAB_RS02125
   MetaNetX MNXR26765

15. Trimethylamine N-oxide reductase (demethylmenaquinol 8), EC 1.6.6.9
   2-Demethylmenaquinol 8 + proton + Trimethylamine N-oxide => 2-Demethylmenaquinone 8 + Water + trimethylamine  (cytosol)
   MetaNetX MNXR26771